One subsystem of 292.416 (emmamglass/ProbioticsAndWomensHealth), a genome-scale metabolic model of Burkholderia cepacia: 4 reactions and 16 genes.
The model file names no subsystems; reactions are grouped by the subsystem or pathway that their identifiers have in BiGG, VMH, KEGG or MetaCyc, so a group may be only a fragment of its pathway.
Gene identifiers with a prefix, such as bcep:APZ15_32075, appear to be sequence matches in KEGG and can belong to other species.

1. Plasmenylethanolamine ethanolamine phosphohydrolase, EC 3.1.4.3
   Plasmenylethanolamine + H2O ⇌ 1-Alkenyl-2-acylglycerol + H+ + Phosphoethanolamine  (cytosol)
   Genes: bcep:APZ15_32075 or bcep:APZ15_09550 or bcep:APZ15_03735 or amyc:CU254_17990 or bcep:APZ15_31135 or bcep:APZ15_02685 or bcep:APZ15_26675 or bcep:APZ15_24120 or bcep:APZ15_22645

2. R07385, EC 3.1.4.4
   H2O + Plasmenylethanolamine ⇌ Aminoethanol + 2-Acyl-1-(1-alkenyl)-sn-glycero-3-phosphate + H+  (cytosol)
   Genes: geo:Geob_0582 or fsi:Flexsi_0525 or rsp:RSP_0113 or bcep:APZ15_10090 or sdr:SCD_n02379

3. Plasmanylcholine 2-acylhydrolase, EC 3.1.1.4
   1-Radyl-2-acyl-sn-glycero-3-phosphocholine + H2O ⇌ 1-Alkyl-sn-glycero-3-phosphocholine + Carboxylic acid + H+  (cytosol)
   Genes: kak:Kalk_16465 or bsem:WJ12_16300

4. Plasmenylethanolamine 2-acylhydrolase, EC 3.1.1.4
   H2O + Plasmenylethanolamine ⇌ 1-Alkenylglycerophosphoethanolamine + Carboxylic acid + H+  (cytosol)
   Genes: kak:Kalk_16465 or bsem:WJ12_16300

Genes: bcep:APZ15_32075, bcep:APZ15_09550, bcep:APZ15_03735, amyc:CU254_17990, bcep:APZ15_31135, bcep:APZ15_02685, bcep:APZ15_26675, bcep:APZ15_24120, bcep:APZ15_22645, geo:Geob_0582, fsi:Flexsi_0525, rsp:RSP_0113, bcep:APZ15_10090, sdr:SCD_n02379, kak:Kalk_16465, bsem:WJ12_16300

Subsystem: Ether lipid metabolism